LPlantarum (Anna-cell/mimeco): glycerol-3-phosphate to cytochrome bo oxidase electron transfer
Organism: an organism or community that the file does not name
7 reactions and 1 gene.

1. glycerol-3-phosphate dehydrogenase (menaquinone 7), EC 1.1.5.3
   Glycerol-3-phosphate + Menaquinone 7 -> Glycerone-phosphate + mql7  (cytosol)
   Genes: WP_022638505.1

2. sn-glycerol 3-phosphate:ubiquinone-8 oxidoreductase, EC 1.1.5.3
   Glycerol-3-phosphate + Ubiquinone-8 -> Glycerone-phosphate + Ubiquinol-8  (cytosol)
   Genes: WP_022638505.1

3. glycerol-3-phosphate dehydrogenase (menaquinone-8), EC 1.1.5.3
   Glycerol-3-phosphate + Menaquinone 8 -> Glycerone-phosphate + Menaquinol 8  (cytosol)
   Genes: WP_022638505.1

4. anaerobic glycerol-3-phosphate dehydrogenase, EC 1.1.5.3
   Glycerol-3-phosphate + 2-Demethylmenaquinone 8 -> Glycerone-phosphate + 2-Demethylmenaquinol 8  (cytosol)
   Genes: WP_022638505.1

5. glycerol-3-phosphate dehydrogenase (methylmenaquinone 7), EC 1.1.5.3
   Glycerol-3-phosphate + methylmenaquinone 7 -> Glycerone-phosphate + methymenaquinol 7  (cytosol)
   Genes: WP_022638505.1

6. sn-glycerol 3-phosphate:ubiquinone oxidoreductase, EC 1.1.5.3
   Glycerol-3-phosphate + Q -> Glycerone-phosphate + QH2  (cytosol)
   Genes: WP_022638505.1

7. sn-glycerol 3-phosphate:quinone oxidoreductase, EC 1.1.5.3
   Glycerol-3-phosphate + Chinone -> Glycerone-phosphate + Quinol  (cytosol)
   Genes: WP_022638505.1